SRR9274978.asm1 (Gibbons-Lab/2021_microbiome_course_data): Inorganic Ion Transport and Metabolism
Organism: an organism or community that the file does not name
37 reactions and 34 genes.
The model file names no subsystems; reactions are grouped by the subsystem or pathway that their identifiers have in BiGG, VMH, KEGG or MetaCyc, so a group may be only a fragment of its pathway.

1. Copper (Cu+2) ABC transporter (periplasm) (CU2abcpp), EC 3.6.3.4
   ATP [cytosol] + Copper [cytosol] + H2O [cytosol] → ADP [cytosol] + Copper [periplasm] + H+ [cytosol] + Phosphate [cytosol]
   Genes: k141_103_13 or k141_25_6

2. Iron (II) transport via ABC system (periplasm) (FE2abcpp)
   ATP [cytosol] + Fe2+ [periplasm] + H2O [cytosol] → ADP [cytosol] + Fe2+ [cytosol] + H+ [cytosol] + Phosphate [cytosol]
   Genes: k141_108_273 or (k141_108_340 and k141_108_341)

3. Iron (II) transport in via proton symport (periplasm) (FE2t2pp)
   Fe2+ [periplasm] + H+ [periplasm] → Fe2+ [cytosol] + H+ [cytosol]
   Genes: k141_105_98

4. Fe-enterobactin transport via ABC system (periplasm) (FEENTERabcpp), EC 3.6.3.34
   ATP [cytosol] + Fe-enterobactin [periplasm] + H2O [cytosol] → ADP [cytosol] + Fe-enterobactin [cytosol] + H+ [cytosol] + Phosphate [cytosol]

5. Fe-enterobactin reduction (Fe(III)-unloading) (FEENTERR1)
   FADH2 + 2 Fe-enterobactin → 2 Enterochelin + FAD + 2 Fe2+ + 2 H+  (cytosol)

6. Enterochelin transport (secretion periplasm) (FEENTERtex)
   Enterochelin [periplasm] + H+ [periplasm] → Enterochelin [extracellular space] + H+ [cytosol]

7. Ferroxidase (FEROpp), EC 1.16.3.1
   4 Fe2+ + 4 H+ + O2 → 4 Iron (Fe3+) + 2 H2O  (periplasm)

8. Iron (III) transport via ABC system (periplasm to cytoplasm) (FE3abcpp), EC 3.6.3.30
   ATP [cytosol] + Iron (Fe3+) [periplasm] + H2O [cytosol] → ADP [cytosol] + Iron (Fe3+) [cytosol] + H+ [cytosol] + Phosphate [cytosol]
   Genes: k141_100_246 or (k141_100_246 and k141_108_61)

9. Hydrogen sulfide oxidation (H2SO)
   Hydrogen sulfide + 2 O2 → 2 H+ + Sulfate  (cytosol)
   Genes: none (spontaneous)

10. Mercury (Hg+2) ABC transporter (periplasm) (HG2abcpp)
   ATP [cytosol] + H2O [cytosol] + Mercury charged 2 [cytosol] → ADP [cytosol] + H+ [cytosol] + Mercury charged 2 [periplasm] + Phosphate [cytosol]
   Genes: k141_25_6

11. Magnesium (Mg+2) ABC transporter (ubtake, periplasm) (MG2uabcpp), EC 3.6.3.2
   ATP [cytosol] + H2O [cytosol] + Magnesium [periplasm] → ADP [cytosol] + H+ [cytosol] + Magnesium [cytosol] + Phosphate [cytosol]
   Genes: k141_100_176 or k141_110_13

12. Sodium proton antiporter (H:NA is 2) (periplasm) (NAt3_2pp)
   2 H+ [periplasm] + Sodium [cytosol] → 2 H+ [cytosol] + Sodium [periplasm]
   Genes: k141_108_248

13. Sodium transport out via proton antiport (cytoplasm to periplasm) (NAt3pp)
   H+ [periplasm] + Sodium [cytosol] → H+ [cytosol] + Sodium [periplasm]
   Genes: k141_104_131 or k141_110_10

14. Ammonia reversible transport (periplasm) (NH4tpp)
   Ammonium [periplasm] ⇌ Ammonium [cytosol]
   Genes: k141_104_132 (can also be spontaneous)

15. O2 transport via diffusion (periplasm) (O2tpp)
   O2 [periplasm] ⇌ O2 [cytosol]
   Genes: none (spontaneous)

16. Phosphate transport via ABC system (uptake, periplasm) (PIuabcpp), EC 3.6.3.27
   ATP [cytosol] + H2O [cytosol] + Phosphate [periplasm] → ADP [cytosol] + H+ [cytosol] + 2 Phosphate [cytosol]
   Genes: (k141_115_24 and k141_115_26) or (k141_115_24 and k141_115_25 and k141_115_26) or (k141_115_23 and k141_115_24 and k141_115_25 and k141_115_26)

17. Salmochelin S4 Fe III transport via ABC system periplasm (SALCHS4FEabcpp)
   ATP [cytosol] + H2O [cytosol] + Salmochelin-S4-Fe-III [periplasm] → ADP [cytosol] + H+ [cytosol] + Phosphate [cytosol] + Salmochelin-S4-Fe-III [cytosol]

18. Salmochelin S4 Fe III reduction Fe III unloading (SALCHS4FER1)
   FADH2 + 2 Salmochelin-S4-Fe-III → FAD + 2 Fe2+ + 4 H+ + 2 Salmochelin-S4  (cytosol)

19. Salmochelin S4 transport secretion periplasm (SALCHS4tex)
   H+ [periplasm] + Salmochelin-S4 [periplasm] → H+ [cytosol] + Salmochelin-S4 [extracellular space]

20. Cadmium (Cd+2) ABC transporter (periplasm) (CD2abcpp), EC 3.6.3.3, 3.6.3.46
   ATP [cytosol] + Cadmium [cytosol] + H2O [cytosol] → ADP [cytosol] + Cadmium [periplasm] + H+ [cytosol] + Phosphate [cytosol]
   Genes: k141_103_13 or k141_25_6

21. Cadmium (+2) transport in via permease (no H+) (CD2tpp)
   Cadmium [periplasm] → Cadmium [cytosol]

22. Cadmium (Cd+2) transport out via proton antiport (periplasm) (CD2t3pp)
   Cadmium [cytosol] + H+ [periplasm] → Cadmium [periplasm] + H+ [cytosol]
   Genes: k141_100_239

23. Chloride transport out via proton antiport (2:1) (periplasm) (CLt3_2pp)
   2 Chloride [cytosol] + H+ [periplasm] → 2 Chloride [periplasm] + H+ [cytosol]
   Genes: k141_104_73 or k141_110_25

24. Chloride ion transport in via diffusion (periplasm) (CLtipp)
   Chloride [periplasm] → Chloride [cytosol]
   Genes: k141_104_73

25. Cobalt (Co+2) ABC transporter (periplasm) (COBALT2abcpp)
   ATP [cytosol] + Co2+ [cytosol] + H2O [cytosol] → ADP [cytosol] + Co2+ [periplasm] + H+ [cytosol] + Phosphate [cytosol]
   Genes: k141_100_74 or k141_25_6

26. Cobalt II transport via ABC system periplasm I (Cobalt2abcppI)
   ATP [cytosol] + Co2+ [periplasm] + H2O [cytosol] → ADP [cytosol] + Co2+ [cytosol] + H+ [cytosol] + Phosphate [cytosol]
   Genes: k141_100_74 or k141_108_258

27. Cobalt (Co+2) transport out via proton antiport (periplasm) (COBALT2t3pp)
   Co2+ [cytosol] + H+ [periplasm] → Co2+ [periplasm] + H+ [cytosol]
   Genes: k141_100_239

28. Potassium transport in via proton symport (periplasm) (Kt2pp)
   H+ [periplasm] + Potassium [periplasm] → H+ [cytosol] + Potassium [cytosol]
   Genes: k141_100_79 or k141_107_6

29. Potassium transport out via proton antiport (periplasm) (Kt3pp)
   H+ [periplasm] + Potassium [cytosol] → H+ [cytosol] + Potassium [periplasm]
   Genes: k141_104_131

30. Manganese (Mn+2) transport out via proton antiport (periplasm) (MN2t3pp)
   H+ [periplasm] + Manganese [cytosol] → H+ [cytosol] + Manganese [periplasm]
   Genes: k141_100_239

31. Manganese Mn2 transport via ABC system periplasm (MNabc_1), EC 3.6.3.35
   ATP [cytosol] + H2O [cytosol] + Manganese [periplasm] → ADP [cytosol] + H+ [cytosol] + Manganese [cytosol] + Phosphate [cytosol]
   Genes: k141_104_231 or k141_108_341 or (k141_108_340 and k141_108_341)

32. Nickle (Ni+2) ABC transporter (periplasm) (NI2abcpp), EC 3.6.3.24
   ATP [cytosol] + H2O [cytosol] + Nickel [cytosol] → ADP [cytosol] + H+ [cytosol] + Nickel [periplasm] + Phosphate [cytosol]
   Genes: k141_108_135 or k141_25_6

33. Nickel transport via ABC system (uptake, periplasm) (NI2uabcpp), EC 3.6.3.24
   ATP [cytosol] + H2O [cytosol] + Nickel [periplasm] → ADP [cytosol] + H+ [cytosol] + Nickel [cytosol] + Phosphate [cytosol]
   Genes: k141_100_176 or k141_100_185 or k141_100_74 or k141_108_132 or k141_108_258 or (k141_100_183 and k141_100_217) or (k141_100_183 and k141_100_217 and k141_108_367) or (k141_100_183 and k141_108_131 and k141_108_132 and k141_108_135)

34. Nickle (Ni+2) transport out via proton antiport (periplasm) (NI2t3pp)
   H+ [periplasm] + Nickel [cytosol] → H+ [cytosol] + Nickel [periplasm]
   Genes: k141_100_239

35. Zinc (Zn+2) ABC transporter, efflux (periplasm) (ZN2abcpp), EC 3.6.3.5
   ATP [cytosol] + H2O [cytosol] + Zinc [cytosol] → ADP [cytosol] + H+ [cytosol] + Phosphate [cytosol] + Zinc [periplasm]
   Genes: k141_103_13 or k141_25_6

36. Zinc (Zn+2) transport via ABC system (periplasm) (ZNabcpp), EC 3.6.3.5
   ATP [cytosol] + H2O [cytosol] + Zinc [periplasm] → ADP [cytosol] + H+ [cytosol] + Phosphate [cytosol] + Zinc [cytosol]
   Genes: k141_108_341 or k141_108_427

37. Zinc (Zn+2) transport out via proton antiport (periplasm) (ZN2t3pp)
   H+ [periplasm] + Zinc [cytosol] → H+ [cytosol] + Zinc [periplasm]
   Genes: k141_100_239

Genes: k141_103_13, k141_25_6, k141_100_239, k141_104_73, k141_110_25, k141_100_74, k141_108_258, k141_108_273, k141_108_340, k141_108_341, k141_105_98, k141_100_246, k141_108_61, k141_100_79, k141_107_6, k141_104_131, k141_100_176, k141_110_13, k141_104_231, k141_108_248, k141_110_10, k141_104_132, k141_108_135, k141_100_185, k141_108_132, k141_100_183, k141_100_217, k141_108_367, k141_108_131, k141_115_24, k141_115_26, k141_115_25, k141_115_23, k141_108_427